Cardiolipin Biosynthesis CL(20:4(5Z,8Z,11Z,14Z)/18:4(6Z,9Z,12Z,15Z)/20:3(11Z,14Z,17Z)/18:0) (SMP0244374)

Organism: Homo sapiens
Category: Metabolite Pathway / Metabolic

Description:
Cardiolipin (CL) is an important component of the inner mitochondrial membrane where it constitutes about 20% of the total lipid composition. It is essential for the optimal function of numerous enzymes that are involved in mitochondrial energy metabolism (Wikipedia). Cardiolipin biosynthesis occurs mainly in the mitochondria, but there also exists an alternative synthesis route for CDP-diacylglycerol that takes place in the endoplasmic reticulum. This second route may supplement this pathway. All membrane-localized enzymes are coloured dark green in the image. First, dihydroxyacetone phosphate (or glycerone phosphate) from glycolysis is used by the cytosolic enzyme glycerol-3-phosphate dehydrogenase [NAD(+)] to synthesize sn-glycerol 3-phosphate. Second, the mitochondrial outer membrane enzyme glycerol-3-phosphate acyltransferase esterifies an acyl-group to the sn-1 position of sn-glycerol 3-phosphate to form 1-acyl-sn-glycerol 3-phosphate (lysophosphatidic acid or LPA). Third, the enzyme 1-acyl-sn-glycerol-3-phosphate acyltransferase converts LPA into phosphatidic acid (PA or 1,2-diacyl-sn-glycerol 3-phosphate) by esterifying an acyl-group to the sn-2 position of the glycerol backbone. PA is then transferred to the inner mitochondrial membrane to continue cardiolipin synthesis. Fourth, magnesium-dependent phosphatidate cytidylyltransferase catalyzes the conversion of PA into CDP-diacylglycerol. Fifth, CDP-diacylglycerol--glycerol-3-phosphate 3-phosphatidyltransferase synthesizes phosphatidylglycerophosphate (PGP). Sixth, phosphatidylglycerophosphatase and protein-tyrosine phosphatase dephosphorylates PGP to form phosphatidylglycerol (PG). Last, cardiolipin synthase catalyzes the synthesis of cardiolipin by transferring a phosphatidyl group from a second CDP-diacylglycerol to PG. It requires a divalent metal cation cofactor.

Proteins:
Glycerol-3-phosphate dehydrogenase [NAD(+)], cytoplasmic (GPD1, P21695); 1-Acyl-sn-glycerol-3-phosphate acyltransferase epsilon (AGPAT5, Q9NUQ2); Phosphatidate cytidylyltransferase 2 (CDS2, O95674); CDP-diacylglycerol--glycerol-3-phosphate 3-phosphatidyltransferase, mitochondrial (PGS1, Q32NB8); Phosphatidylglycerophosphatase and protein-tyrosine phosphatase 1 (PTPMT1, Q8WUK0); Cardiolipin synthase (CRLS1, Q9UJA2); Glycerol-3-phosphate acyltransferase

Genes in the diagram:
GPAM

Metabolites:
Arachidonyl-CoA; Coenzyme A; Cytidine monophosphate; Cytidine triphosphate; Dihydroxyacetone phosphate; Glycerol 3-phosphate; Hydrogen Ion; LysoPA(20:4(5Z,8Z,11Z,14Z)/0:0); NAD; NADH; PA(20:4(5Z,8Z,11Z,14Z)/18:4(6Z,9Z,12Z,15Z)); PG(16:0/16:0); Phosphate; Pyrophosphate; Stearidonoyl-CoA; Water

Reactions among these elements:
1. Dihydroxyacetone phosphate + NADH => Glycerol 3-phosphate + NAD; catalysed by Glycerol-3-phosphate dehydrogenase [NAD(+)], cytoplasmic (GPD1)
2. Arachidonyl-CoA + Glycerol 3-phosphate => Coenzyme A + LysoPA(20:4(5Z,8Z,11Z,14Z)/0:0); catalysed by Glycerol-3-phosphate acyltransferase (GPAM)

References:
PMID 16678169, PMID 21173190, PMID 22409430, PMID 18238778, PMID 16460752, PMID 24549054, PMID 7772607, PMID 14702039, PMID 17974005